AGORA 1.03 Prevotella conceptionensis 9403948: Starch and sucrose metabolism
Organism: Prevotella conceptionensis 9403948
12 reactions and 12 genes.

1. Amylomaltase (maltotriose) (AMALT1), EC 2.4.1.25
   Maltose + maltotriose → D-glucose + Maltotetraose  (cytosol)
   Genes: g.25401.CDS.1230

2. beta-glucosidase (methyl-alpha-D-glucoside) (MADGBG)
   H2O + alpha-Methyl-D-glucoside ⇌ D-glucose + methanol  (cytosol)
   Genes: g.25401.CDS.635 or g.25401.CDS.2510 or g.25401.CDS.769

3. beta-glucosidase (MBDGBG)
   H2O + beta-Methylglucoside ⇌ D-glucose + methanol  (cytosol)
   Genes: g.25401.CDS.769 or g.25401.CDS.2510 or g.25401.CDS.635

4. Amylomaltase (maltotetraose) (AMALT2), EC 2.4.1.25
   Maltose + Maltotetraose → D-glucose + maltopentaose  (cytosol)
   Genes: g.25401.CDS.1230

5. Amylomaltase (maltopentaose) (AMALT3), EC 2.4.1.25
   Maltose + maltopentaose → D-glucose + Maltohexaose  (cytosol)
   Genes: g.25401.CDS.1230

6. Amylomaltase (maltohexaose) (AMALT4), EC 2.4.1.25
   Maltose + Maltohexaose → D-glucose + maltoheptaose  (cytosol)
   Genes: g.25401.CDS.1230

7. 1,4-beta-D-Glucan glucohydrolase (BGLA), EC 3.2.1.21, 3.2.1.74
   cellobiose + H2O → 2 D-glucose  (cytosol)
   Genes: (g.25401.CDS.2510 or g.25401.CDS.769 or g.25401.CDS.635) or (g.25401.CDS.2481 or g.25401.CDS.2795)

8. 1,4-beta-D-Glucan glucohydrolase, reversible (BGLAr)
   cellobiose + H2O ⇌ 2 beta D-glucose  (cytosol)
   Genes: (g.25401.CDS.635 or g.25401.CDS.769 or g.25401.CDS.2510) or g.25401.CDS.948 or (g.25401.CDS.2795 or g.25401.CDS.2481)

9. beta-fructofuranosidase (FFSD), EC 3.2.1.26
   H2O + Sucrose 6-phosphate → D-Fructose + D-Glucose 6-phosphate  (cytosol)
   Genes: g.25401.CDS.110 or g.25401.CDS.793

10. glycogen phosphorylase (GLCP)
   Glycogen + phosphate → D-Glucose 1-phosphate  (cytosol)
   Genes: g.25401.CDS.2021

11. 3 phospho D glyceroyl phosphate alpha D glucose 1 phosphate 6 phosphotransferase (G16BPS)
   3-Phospho-D-glyceroyl phosphate + D-Glucose 1-phosphate ⇌ 3-Phospho-D-glycerate + Alpha-D-Glucose 1,6-bisphosphate  (cytosol)
   Genes: g.25401.CDS.2932

12. Alpha-Glucosidase (MALT), EC 3.2.1.20
   H2O + Maltose → 2 D-glucose  (cytosol)
   Genes: g.25401.CDS.3793

Genes: g.25401.CDS.1230, g.25401.CDS.2510, g.25401.CDS.769, g.25401.CDS.635, g.25401.CDS.2481, g.25401.CDS.2795, g.25401.CDS.948, g.25401.CDS.110, g.25401.CDS.793, g.25401.CDS.2932, g.25401.CDS.2021, g.25401.CDS.3793